AGORA2 Escherichia coli UM146: Pentose phosphate pathway
Organism: Escherichia coli UM146
28 reactions and 24 genes.

- 5-Dehydro-D-gluconate + H+ + NADPH ⇌ D-gluconate + NADP+ in the cytosol. 5-dehydro-D-gluconate reductase (EC 1.1.1.69), encoded by UM146_RS22385.
- ATP + D-gluconate → 6-Phospho-D-gluconate + ADP + H+ in the cytosol. gluconokinase (EC 2.7.1.12), encoded by UM146_RS22395 or UM146_RS17915.
- 6-Phospho-D-gluconate → 2-Dehydro-3-deoxy-D-gluconate 6-phosphate + H2O in the cytosol. 6-phosphogluconate dehydratase (EC 4.2.1.12), encoded by 869729.3.1676_2.peg.
- 2-Dehydro-3-deoxy-D-gluconate 6-phosphate → Glyceraldehyde 3-phosphate + Pyruvate in the cytosol. 2-dehydro-3-deoxy-phosphogluconate aldolase (EC 4.1.2.14), no gene assigned.
- 2-deoxy-D-ribose 5-phosphate(2-) ⇌ Acetaldehyde + Glyceraldehyde 3-phosphate in the cytosol. 2-Deoxy-D-ribose-5-phosphate acetaldehyde-lyase (EC 4.1.2.4), encoded by UM146_RS23485.
- Glyceraldehyde 3-phosphate + Sedoheptulose 7-phosphate ⇌ D-Erythrose 4-phosphate + D-Fructose 6-phosphate in the cytosol. Transaldolase (EC 2.2.1.2), encoded by 869729.3.4903_41.peg or 869729.3.936_41.peg.
- Sedoheptulose 1,7-bisphosphate ⇌ Dihydroxyacetone phosphate + D-Erythrose 4-phosphate in the cytosol. Sedoheptulose 1,7-bisphosphate D-glyceraldehyde-3-phosphate-lyase (EC 4.1.2.13), encoded by UM146_RS01995 or UM146_RS06525.
- D-Erythrose 4-phosphate + D-xylulose 5-phosphate(2-) ⇌ D-Fructose 6-phosphate + Glyceraldehyde 3-phosphate in the cytosol. Transketolase (EC 2.2.1.1), encoded by 869729.3.393_42.peg or 869729.3.4144_42.peg or 869729.3.935_42.peg.
- alpha-D-Ribose 5-phosphate + D-xylulose 5-phosphate(2-) ⇌ Glyceraldehyde 3-phosphate + Sedoheptulose 7-phosphate in the cytosol. Transketolase (EC 2.2.1.1), encoded by 869729.3.393_42.peg or 869729.3.4144_42.peg or 869729.3.935_42.peg.
- ATP + Sedoheptulose 7-phosphate → ADP + H+ + Sedoheptulose 1,7-bisphosphate in the cytosol. ATPSedoheptulose 7-phosphate 1-phosphotransferase (EC 2.7.1.11), encoded by UM146_RS20565.
- 6-Phospho-D-gluconate + NADP+ → CO2 + NADPH + D-ribulose 5-phosphate(2-) in the cytosol. Phosphogluconate Dehydrogenase (EC 1.1.1.351, 1.1.1.44), encoded by 869729.3.1414_18.peg.
- D-ribulose 5-phosphate(2-) ⇌ D-xylulose 5-phosphate(2-) in the cytosol. Ribulose 5-Phosphate 3-Epimerase (EC 5.1.3.1), encoded by UM146_RS17620.
- alpha-D-Ribose 5-phosphate ⇌ D-ribulose 5-phosphate(2-) in the cytosol. Ribose-5-Phosphate Isomerase (EC 5.3.1.6), no gene assigned.
- ATP + 2-deoxy-D-ribose → 2-deoxy-D-ribose 5-phosphate(2-) + ADP + H+ in the cytosol. Deoxyribokinase (EC 2.7.1.15), encoded by UM146_RS19625.
- 2-Deoxy-D-ribose 1-phosphate ⇌ 2-deoxy-D-ribose 5-phosphate(2-) in the cytosol. 2-Deoxy-D-Ribose 1-Phosphate 1, 5-Phosphomutase Ec:5.4.2.7, encoded by UM146_RS23495.
- D-Glucose 6-phosphate + NADP+ → 6-phospho-D-glucono-1,5-lactone + H+ + NADPH in the cytosol. glucose 6-phosphate dehydrogenase, encoded by UM146_RS08135.
- 6-phospho-D-glucono-1,5-lactone + H2O → 6-Phospho-D-gluconate + H+ in the cytosol. 6-Phosphogluconolactonase (EC 3.1.1.31), encoded by 869729.3.2949_32.peg.
- D-glucose [periplasm] + H2O [periplasm] + Ubiquinone-8 [cytosol] → D-gluconate [periplasm] + H+ [periplasm] + Ubiquinol-8 [cytosol]. Glucose dehydrogenase (ubiquinone-8 as acceptor), periplasmatic, no gene assigned.
- beta D-glucose + Menaquinone 8 ⇌ Gluconolactone + Menaquinol 8 in the cytosol. beta-D-Glucose:quinone 1-oxoreductase (menaquinone), encoded by 869729.3.5040_17.peg.
- beta D-glucose + Ubiquinone-8 → Gluconolactone + Ubiquinol-8 in the cytosol. beta-D-Glucose:quinone 1-oxoreductase (ubiquinone), irreversible, encoded by 869729.3.5040_17.peg.
- 5-Dehydro-D-gluconate + H+ + NADH ⇌ L-Idonate + NAD+ in the cytosol. L-idonate 5-dehydrogenase (EC 1.1.1.264), encoded by UM146_RS22390.
- 5-Dehydro-D-gluconate + H+ + NADPH → L-Idonate + NADP+ in the cytosol. L-indonate 5-dehydrogenase (NADP) (EC 1.1.1.264), encoded by UM146_RS22390.
- alpha-D-Ribose 1-phosphate ⇌ alpha-D-Ribose 5-phosphate in the cytosol. Phosphopentomutase (EC 5.4.2.-, 5.4.2.2, 5.4.2.7), encoded by UM146_RS23495.
- ATP + alpha-D-Ribose 5-phosphate ⇌ AMP + H+ + 5-Phospho-alpha-D-ribose 1-diphosphate in the cytosol. Phosphoribosylpyrophosphate Synthetase (EC 2.7.6.1), encoded by UM146_RS11420.
- ATP + D-ribose → ADP + H+ + alpha-D-Ribose 5-phosphate in the cytosol. Ribokinase (EC 2.7.1.15), encoded by UM146_RS19625.
- ATP + D-ribulose → ADP + H+ + D-ribulose 5-phosphate(2-) in the cytosol. D-Ribulokinase (EC 2.7.1.47), encoded by UM146_RS23950.
- ATP + L-Ribulose → ADP + H+ + L-Ribulose 5-phosphate in the cytosol. L-ribulokinase (L-ribulose) (EC 2.7.1.16), encoded by UM146_RS23950.
- ATP + D-xylulose → ADP + H+ + D-xylulose 5-phosphate(2-) in the cytosol. Xylulokinase (EC 2.7.1.17), encoded by UM146_RS18660.

Genes: UM146_RS22385, UM146_RS19625, UM146_RS23485, 869729.3.1676_2.peg, UM146_RS01995, UM146_RS06525, UM146_RS08135, 869729.3.1414_18.peg, UM146_RS22395, UM146_RS17915, 869729.3.5040_17.peg, UM146_RS22390, UM146_RS20565, 869729.3.2949_32.peg, UM146_RS23495, UM146_RS11420, UM146_RS23950, UM146_RS17620, 869729.3.4903_41.peg, 869729.3.936_41.peg, 869729.3.393_42.peg, 869729.3.4144_42.peg, 869729.3.935_42.peg, UM146_RS18660